gondoate biosynthesis (anaerobic) in an organism or community that the file does not name
Subsystem of GCA_025148125.1 (dienerlab/2026_strain_course), a genome-scale metabolic model of an organism or community that the file does not name. It holds 75 reactions and 5 genes.

reaction | equation | compartment | EC | gene rule | PMID
Dodecanoyl-[acyl-carrier protein]:malonyl-CoA C-acyltransferase(decarboxylating, oxoacyl- and enoyl-reducing) | H+ + NADH + (2E)-Dodecenoyl-[acp] → NAD + Dodecanoyl-ACP | cytosol | 1.3.1.9 | CP102267_1_1227 | -
dodecanoyl-[acyl-carrier-protein]:malonyl-[acyl-carrier-protein] C-acyltransferase (decarboxylating) | H+ + Dodecanoyl-ACP + Malonyl-acyl-carrierprotein- → CO2 + 3-oxotetradecanoyl-acp + ACP | cytosol | 2.3.1.179, 2.3.1.41 | CP102267_1_1972 or CP102267_1_1973 or CP102267_1_2778 or CP102267_1_2779 | -
(3R)-3-Hydroxytetradecanoyl-[acyl-carrier-protein]:NADP+ oxidoreductase | NADP + HMA ⇌ H+ + NADPH + 3-oxotetradecanoyl-acp | cytosol | 1.1.1.100 | CP102267_1_2779 | -
(3R)-3-Hydroxybutanoyl-[acyl-carrier-protein] hydro-lyase | (R)-3-Hydroxybutanoyl-[acyl-carrier protein] → H2O + But-2-enoyl-[acyl-carrier protein] | cytosol | 4.2.1.59 | - | -
Butyryl-[acyl-carrier protein]:malonyl-CoA C-acyltransferase(decarboxylating, oxoacyl- and enoyl-reducing) | H+ + NADH + But-2-enoyl-[acyl-carrier protein] → NAD + Butyryl-ACP | cytosol | 1.3.1.9 | CP102267_1_1227 | -
butyryl-[acyl-carrier protein]:malonyl-[acyl-carrier-protein] C-acyltransferase (decarboxylating) | H+ + Butyryl-ACP + Malonyl-acyl-carrierprotein- → CO2 + 3-Oxohexanoyl-[acp] + ACP | cytosol | 2.3.1.179, 2.3.1.41 | CP102267_1_1972 or CP102267_1_1973 or CP102267_1_2778 or CP102267_1_2779 | -
(3R)-3-Hydroxyhexanoyl-[acyl-carrier-protein]:NADP+ oxidoreductase | NADP + D-3-Hydroxyhexanoyl-[acp] ⇌ H+ + NADPH + 3-Oxohexanoyl-[acp] | cytosol | 1.1.1.100 | CP102267_1_2779 | -
3-hydroxyacyl-[acyl-carrier-protein] dehydratase (n-C4:0) | (R)-3-Hydroxyacyl-[acyl-carrier protein] ⇌ H2O + But-2-enoyl-[acyl-carrier protein] | cytosol | 4.2.1.59 | - | -
(3R)-3-Hydroxybutanoyl-[acyl-carrier-protein] hydro-lyase | D-3-Hydroxyhexanoyl-[acp] ⇌ H2O + (2E)-Hexenoyl-[acp] | cytosol | 2.3.1.85, 2.3.1.86 | CP102267_1_2779 | -
Hexanoyl-[acyl-carrier protein]:malonyl-CoA C-acyltransferase(decarboxylating, oxoacyl- and enoyl-reducing) | H+ + NADH + (2E)-Hexenoyl-[acp] → NAD + Hexanoyl-ACP | cytosol | 1.3.1.9 | CP102267_1_1227 | -
hexanoyl-[acyl-carrier protein]:malonyl-[acyl-carrier-protein] C-acyltransferase (decarboxylating) | H+ + Hexanoyl-ACP + Malonyl-acyl-carrierprotein- → CO2 + 3-oxooctanoyl-acp + ACP | cytosol | 2.3.1.179, 2.3.1.41 | CP102267_1_1972 or CP102267_1_1973 or CP102267_1_2778 or CP102267_1_2779 | -
(3R)-3-Hydroxyoctanoyl-[acyl-carrier-protein]:NADP+ oxidoreductase | NADP + (R)-3-Hydroxyoctanoyl-[acyl-carrier protein] ⇌ H+ + NADPH + 3-oxooctanoyl-acp | cytosol | 1.1.1.100 | CP102267_1_2779 | -
(3R)-3-Hydroxypalmitoyl-[acyl-carrier-protein] hydro-lyase | R-3-hydroxypalmitoyl-acyl-carrierprotein- ⇌ H2O + (2E)-Hexadecenoyl-[acp] | cytosol | 2.3.1.85, 2.3.1.86 | CP102267_1_2779 | -
Hexadecanoyl-[acyl-carrier protein]:malonyl-CoA C-acyltransferase(decarboxylating, oxoacyl- and enoyl-reducing) | H+ + NADH + (2E)-Hexadecenoyl-[acp] → NAD + hexadecanoyl-acp | cytosol | 1.3.1.9 | CP102267_1_1227 | -
trans hexadecenoyl-[acp] reductase | H+ + NADH + (2E)-Hexadecenoyl-[acp] → NAD + Palmitoyl-ACP | cytosol | 1.3.1.9 | CP102267_1_1227 | -
3-oxoacyl-[acyl-carrier-protein] synthase (n-C18:0) | H+ + Malonyl-acyl-carrierprotein- + Palmitoyl-ACP → CO2 + ACP + 3-Oxooctadecanoyl-[acyl-carrier protein] | cytosol | 2.3.1.179, 2.3.1.41 | CP102267_1_1972 or CP102267_1_1973 or CP102267_1_2778 | -
3-oxoacyl-[acyl-carrier-protein] reductase (n-C18:0) | H+ + NADPH + 3-Oxooctadecanoyl-[acyl-carrier protein] ⇌ NADP + R-3-Hydroxyoctadecanoyl-acyl-carrierprotein- | cytosol | 1.1.1.100 | CP102267_1_2779 | -
3-hydroxyacyl-[acyl-carrier-protein] dehydratase (n-C18:0) | R-3-Hydroxyoctadecanoyl-acyl-carrierprotein- → H2O + trans-octadec-2-enoyl-[acyl-carrier protein] | cytosol | 4.2.1.59 | - | -
(3R)-3-Hydroxybutanoyl-[acyl-carrier-protein] hydro-lyase | (R)-3-Hydroxyoctanoyl-[acyl-carrier protein] → H2O + (2E)-Octenoyl-[acp] | cytosol | 2.3.1.85, 2.3.1.86 | CP102267_1_2779 | -
Octanoyl-[acyl-carrier protein]:malonyl-CoA C-acyltransferase(decarboxylating, oxoacyl- and enoyl-reducing) | H+ + NADH + (2E)-Octenoyl-[acp] → NAD + Octanoyl-ACP | cytosol | 1.3.1.9 | CP102267_1_1227 | -
Octanoyl-[acyl-carrier protein]:malonyl-[acyl-carrier-protein] C-acyltransferase (decarboxylating) | H+ + Octanoyl-ACP + Malonyl-acyl-carrierprotein- → CO2 + 3-oxodecanoyl-acp + ACP | cytosol | 2.3.1.179, 2.3.1.41 | CP102267_1_1972 or CP102267_1_1973 or CP102267_1_2778 or CP102267_1_2779 | -
(3R)-3-Hydroxydecanoyl-[acyl-carrier-protein]:NADP+ oxidoreductase | H+ + NADPH + 3-oxodecanoyl-acp → NADP + (R)-3-Hydroxydecanoyl-[acyl-carrier protein] | cytosol | 1.1.1.100 | CP102267_1_2779 | -
(3R)-3-Hydroxybutanoyl-[acyl-carrier-protein] hydro-lyase | (R)-3-Hydroxydecanoyl-[acyl-carrier protein] ⇌ H2O + (2E)-Decenoyl-[acp] | cytosol | 2.3.1.85, 2.3.1.86 | CP102267_1_2779 | -
Decanoyl-[acyl-carrier protein]:malonyl-CoA C-acyltransferase(decarboxylating, oxoacyl- and enoyl-reducing) | H+ + NADH + (2E)-Decenoyl-[acp] → NAD + Decanoyl-ACP | cytosol | 1.3.1.9 | CP102267_1_1227 | -
Decanoyl-[acyl-carrier protein]:malonyl-[acyl-carrier-protein] C-acyltransferase (decarboxylating) | H+ + Decanoyl-ACP + Malonyl-acyl-carrierprotein- → CO2 + 3-oxododecanoyl-acp + ACP | cytosol | 2.3.1.179, 2.3.1.41 | CP102267_1_1972 or CP102267_1_1973 or CP102267_1_2778 or CP102267_1_2779 | -
(3R)-3-Hydroxydodecanoyl-[acyl-carrier-protein]:NADP+ oxidoreductase | NADP + D-3-Hydroxydodecanoyl-[acp] ⇌ H+ + NADPH + 3-oxododecanoyl-acp | cytosol | 1.1.1.100 | CP102267_1_2779 | -
(3R)-3-Hydroxypalmitoyl-[acyl-carrier-protein] hydro-lyase | HMA ⇌ H2O + (2E)-Tetradecenoyl-[acp] | cytosol | 2.3.1.85, 2.3.1.86 | CP102267_1_2779 | -
Tetradecanoyl-[acyl-carrier protein]:malonyl-CoA C-acyltransferase(decarboxylating, oxoacyl- and enoyl-reducing) | H+ + NADH + (2E)-Tetradecenoyl-[acp] → NAD + Myristoyl-ACP | cytosol | 1.3.1.9 | CP102267_1_1227 | -
Tetradecanoyl-[acyl-carrier protein]:malonyl-[acyl-carrier-protein] C-acyltransferase (decarboxylating) | H+ + Myristoyl-ACP + Malonyl-acyl-carrierprotein- → CO2 + 3-oxohexadecanoyl-acp + ACP | cytosol | 2.3.1.179, 2.3.1.41 | CP102267_1_1972 or CP102267_1_1973 or CP102267_1_2778 or CP102267_1_2779 | -
(3R)-3-Hydroxypalmitoyl-[acyl-carrier-protein]:NADP+ oxidoreductase | NADP + R-3-hydroxypalmitoyl-acyl-carrierprotein- ⇌ H+ + NADPH + 3-oxohexadecanoyl-acp | cytosol | 1.1.1.100 | CP102267_1_2779 | -
(3R)-3-Hydroxybutanoyl-[acyl-carrier protein]:NADP+ oxidoreductase | NADP + (R)-3-Hydroxybutanoyl-[acyl-carrier protein] ⇌ H+ + NADPH + Acetoacetyl-ACP | cytosol | 1.1.1.100 | CP102267_1_2779 | -
Acyl-[acyl-carrier-protein]:malonyl-[acyl-carrier-protein] C-acyltransferase (decarboxylating) | H+ + Malonyl-acyl-carrierprotein- + Acetyl-ACP → CO2 + Acetoacetyl-ACP + ACP | cytosol | 2.3.1.179, 2.3.1.41 | CP102267_1_1972 or CP102267_1_1973 or CP102267_1_2778 or CP102267_1_2779 | -
4-methyl-3-oxo-hexanoyl-ACP:NADP+ oxidoreductase | H+ + NADPH + 4-methyl-3-oxo-hexanoyl-ACP ⇌ NADP + 4-methyl-3-hydroxy-hexanoyl-ACP | cytosol | 1.1.1.100 | CP102267_1_2779 | -
6-methyl-3-oxo-octanoyl-ACP:NADP+ oxidoreductase | H+ + NADPH + 6-methyl-3-oxo-octanoyl-ACP ⇌ NADP + 6-methyl-3-hydroxy-octanoyl-ACP | cytosol | 1.1.1.100 | CP102267_1_2779 | -
8-methyl-3-oxo-decanoyl-ACP:NADP+ oxidoreductase | H+ + NADPH + 8-methyl-3-oxo-decanoyl-ACP ⇌ NADP + 8-methyl-3-hydroxy-decanoyl-ACP | cytosol | 1.1.1.100 | CP102267_1_2779 | -
10-methyl-3-oxo-dodecanoyl-ACP:NADP+ oxidoreductase | H+ + NADPH + 10-methyl-3-oxo-dodecanoyl-ACP ⇌ NADP + 10-methyl-3-hydroxy-dodecanoyl-ACP | cytosol | 1.1.1.100 | CP102267_1_2779 | -
12-methyl-3-oxo-tetra-decanoyl-ACP:NADP+ oxidoreductase | H+ + NADPH + 12-methyl-3-oxo-tetra-decanoyl-ACP ⇌ NADP + 12-methyl-3-hydroxy-tetra-decanoyl-ACP | cytosol | 1.1.1.100 | CP102267_1_2779 | -
14-methyl-3-oxo-hexa-decanoyl-ACP:NADP+ oxidoreductase | H+ + NADPH + 14-methyl-3-oxo-hexa-decanoyl-ACP ⇌ NADP + 14-methyl-3-hydroxy-hexa-decanoyl-ACP | cytosol | 1.1.1.100 | CP102267_1_2779 | -
5-methyl-3-oxo-hexanoyl-ACP:NADP+ oxidoreductase | H+ + NADPH + 5-methyl-3-oxo-hexanoyl-ACP ⇌ NADP + 5-methyl-3-hydroxy-hexanoyl-ACP | cytosol | 1.1.1.100 | CP102267_1_2779 | -
7-methyl-3-oxo-octanoyl-ACP:NADP+ oxidoreductase | H+ + NADPH + 7-methyl-3-oxo-octanoyl-ACP ⇌ NADP + 7-methyl-3-hydroxy-octanoyl-ACP | cytosol | 1.1.1.100 | CP102267_1_2779 | -
9-methyl-3-oxo-decanoyl-ACP:NADP+ oxidoreductase | H+ + NADPH + 9-methyl-3-oxo-decanoyl-ACP ⇌ NADP + 9-methyl-3-hydroxy-decanoyl-ACP | cytosol | 1.1.1.100 | CP102267_1_2779 | -
11-methyl-3-oxo-dodecanoyl-ACP:NADP+ oxidoreductase | H+ + NADPH + 11-methyl-3-oxo-dodecanoyl-ACP ⇌ NADP + 11-methyl-3-hydroxy-dodecanoyl-ACP | cytosol | 1.1.1.100 | CP102267_1_2779 | -
13-methyl-3-oxo-tetra-decanoyl-ACP:NADP+ oxidoreductase | H+ + NADPH + 13-methyl-3-oxo-tetra-decanoyl-ACP ⇌ NADP + 13-methyl-3-hydroxy-tetra-decanoyl-ACP | cytosol | 1.1.1.100 | CP102267_1_2779 | -
15-methyl-3-oxo-hexa-decanoyl-ACP:NADP+ oxidoreductase | H+ + NADPH + 15-methyl-3-oxo-hexa-decanoyl-ACP ⇌ NADP + 15-methyl-3-hydroxy-hexa-decanoyl-ACP | cytosol | 1.1.1.100 | CP102267_1_2779 | -
4-methyl-3-oxo-pentanoyl-ACP:NADP+ oxidoreductase | H+ + NADPH + 4-methyl-3-oxo-pentanoyl-ACP ⇌ NADP + 4-methyl-3-hydroxy-pentanoyl-ACP | cytosol | 1.1.1.100 | CP102267_1_2779 | -
6-methyl-3-oxo-heptanoyl-ACP:NADP+ oxidoreductase | H+ + NADPH + 6-methyl-3-oxo-heptanoyl-ACP ⇌ NADP + 6-methyl-3-hydroxy-heptanoyl-ACP | cytosol | 1.1.1.100 | CP102267_1_2779 | -
8-methyl-3-oxo-nonanoyl-ACP:NADP+ oxidoreductase | H+ + NADPH + 8-methyl-3-oxo-nonanoyl-ACP ⇌ NADP + 8-methyl-3-hydroxy-nonanoyl-ACP | cytosol | 1.1.1.100 | CP102267_1_2779 | -
10-methyl-3-oxo-undecanoyl-ACP:NADP+ oxidoreductase | H+ + NADPH + 10-methyl-3-oxo-undecanoyl-ACP ⇌ NADP + 10-methyl-3-hydroxy-undecanoyl-ACP | cytosol | 1.1.1.100 | CP102267_1_2779 | -
12-methyl-3-oxo-tridecanoyl-ACP:NADP+ oxidoreductase | H+ + NADPH + 12-methyl-3-oxo-tridecanoyl-ACP ⇌ NADP + 12-methyl-3-hydroxy-tridecanoyl-ACP | cytosol | 1.1.1.100 | CP102267_1_2779 | -
14-methyl-3-oxo-pentadecanoyl-ACP:NADP+ oxidoreductase | H+ + NADPH + 14-methyl-3-oxo-pentadecanoyl-ACP ⇌ NADP + 14-methyl-3-hydroxy-pentadecanoyl-ACP | cytosol | 1.1.1.100 | CP102267_1_2779 | -
3-Hydroxyoctodecanoyl-ACP:NADP+ oxidoreductase | H+ + NADPH + 3-Oxooctodecanoyl-ACP ⇌ NADP + 3-Hydroxyoctodecanoyl-ACP | cytosol | 1.1.1.100 | CP102267_1_2779 | -
acyl-[acyl-carrier-protein]:NAD+ oxidoreductase | H+ + NADH + trans-2,3-Dehydroacyl-[acyl-carrier protein] → NAD + Acyl-[acyl-carrier protein] | cytosol | 1.3.1.9 | CP102267_1_1227 | -
(3R)-3-Hydroxypalmitoyl-[acyl-carrier protein] hydro-lyase | R-3-hydroxypalmitoyl-acyl-carrierprotein- ⇌ H2O + 2-Hexadecenoyl-[acyl-carrier protein] | cytosol | 4.2.1.59 | - | -
rxn07579 | H+ + NADH + (2E)-Octadecenoyl-[acp] → NAD + Stearoyl-[acyl-carrier protein] | cytosol | 1.3.1.9 | CP102267_1_1227 | -
3-oxoacyl-[acyl-carrier-protein] synthase (n-C12:1) | H+ + Malonyl-acyl-carrierprotein- + cis-dec-3-enoyl-[acyl-carrier protein] → CO2 + ACP + 3-oxo-cis-dodec-5-enoyl-[acyl-carrier protein] | cytosol | 2.3.1.179, 2.3.1.41 | CP102267_1_1972 or CP102267_1_1973 or CP102267_1_2778 | -
3-oxoacyl-[acyl-carrier-protein] reductase (n-C12:1) | H+ + NADPH + 3-oxo-cis-dodec-5-enoyl-[acyl-carrier protein] ⇌ NADP + (R)-3-hydroxy-cis-dodec-5-enoyl-[acyl-carrier protein] | cytosol | 1.1.1.100 | CP102267_1_2779 | -
3-hydroxyacyl-[acyl-carrier-protein] dehydratase (n-C12:1) | (R)-3-hydroxy-cis-dodec-5-enoyl-[acyl-carrier protein] → H2O + trans-3-cis-5-dodecenoyl-[acyl-carrier protein] | cytosol | 4.2.1.59 | - | -
enoyl-[acyl-carrier-protein] reductase (NADH) (n-C12:1) | H+ + NADH + trans-3-cis-5-dodecenoyl-[acyl-carrier protein] ⇌ NAD + cis-dodec-5-enoyl-[acyl-carrier protein] | cytosol | 1.3.1.9 | CP102267_1_1227 | -
3-oxoacyl-[acyl-carrier-protein] synthase (n-C14:1) | H+ + Malonyl-acyl-carrierprotein- + cis-dodec-5-enoyl-[acyl-carrier protein] → CO2 + ACP + 3-oxo-cis-myristol-7-eoyl-[acyl-carrier protein] | cytosol | 2.3.1.179, 2.3.1.41 | CP102267_1_1972 or CP102267_1_1973 or CP102267_1_2778 | -
3-oxoacyl-[acyl-carrier-protein] reductase (n-C14:1) | H+ + NADPH + 3-oxo-cis-myristol-7-eoyl-[acyl-carrier protein] ⇌ NADP + (R)-3-hydroxy-cis-myristol-7-eoyl-[acyl-carrier protein] | cytosol | 1.1.1.100 | CP102267_1_2779 | -
3-hydroxyacyl-[acyl-carrier-protein] dehydratase (n-C14:1) | (R)-3-hydroxy-cis-myristol-7-eoyl-[acyl-carrier protein] → H2O + trans-3-cis-7-myristoleoyl-[acyl-carrier protein] | cytosol | 4.2.1.59 | - | -
enoyl-[acyl-carrier-protein] reductase (NADH) (n-C14:1) | H+ + NADH + trans-3-cis-7-myristoleoyl-[acyl-carrier protein] ⇌ NAD + Tetradecenoyl-ACP | cytosol | 1.3.1.9 | CP102267_1_1227 | -
3-oxoacyl-[acyl-carrier-protein] synthase (n-C16:1) | H+ + Malonyl-acyl-carrierprotein- + Tetradecenoyl-ACP → CO2 + ACP + 3-oxo-cis-palm-9-eoyl-[acyl-carrier protein] | cytosol | 2.3.1.179, 2.3.1.41 | CP102267_1_1972 or CP102267_1_1973 or CP102267_1_2778 | -
3-oxoacyl-[acyl-carrier-protein] reductase (n-C16:1) | H+ + NADPH + 3-oxo-cis-palm-9-eoyl-[acyl-carrier protein] ⇌ NADP + (R)-3-hydroxy-cis-palm-9-eoyl-[acyl-carrier protein] | cytosol | 1.1.1.100 | CP102267_1_2779 | -
3-hydroxyacyl-[acyl-carrier-protein] dehydratase (n-C16:1) | (R)-3-hydroxy-cis-palm-9-eoyl-[acyl-carrier protein] → H2O + trans-3-cis-9-palmitoleoyl-[acyl-carrier protein] | cytosol | 4.2.1.59 | - | -
enoyl-[acyl-carrier-protein] reductase (NADH) (n-C16:1) | H+ + NADH + trans-3-cis-9-palmitoleoyl-[acyl-carrier protein] ⇌ NAD + Hexadecenoyl-ACP | cytosol | 1.3.1.9 | CP102267_1_1227 | -
3-oxoacyl-[acyl-carrier-protein] synthase (n-C18:1) | H+ + Malonyl-acyl-carrierprotein- + Hexadecenoyl-ACP → CO2 + ACP + 3-oxo-cis-vacc-11-enoyl-[acyl-carrier protein] | cytosol | 2.3.1.179, 2.3.1.41 | CP102267_1_1972 or CP102267_1_1973 or CP102267_1_2778 | -
3-oxoacyl-[acyl-carrier-protein] reductase (n-C18:1) | H+ + NADPH + 3-oxo-cis-vacc-11-enoyl-[acyl-carrier protein] ⇌ NADP + (R)-3-hydroxy-cis-vacc-11-enoyl-[acyl-carrier protein] | cytosol | 1.1.1.100 | CP102267_1_2779 | -
3-hydroxyacyl-[acyl-carrier-protein] dehydratase (n-C18:1) | (R)-3-hydroxy-cis-vacc-11-enoyl-[acyl-carrier protein] → H2O + trans-3-cis-11-vacceoyl-[acyl-carrier protein] | cytosol | 4.2.1.59 | - | -
enoyl-[acyl-carrier-protein] reductase (NADH) (n-C18:1) | H+ + NADH + trans-3-cis-11-vacceoyl-[acyl-carrier protein] ⇌ NAD + Octadecenoyl-ACP | cytosol | 1.3.1.9 | CP102267_1_1227 | -
b-ketoacyl synthetase (Iso-C14:0) | 12 H+ + 8 NADPH + 4 Malonyl-acyl-carrierprotein- + Iso-C6:0 ACP → 4 H2O + 4 CO2 + 8 NADP + 4 ACP + Iso-C14:0 ACP | cytosol | 2.3.1.179, 2.3.1.41 | CP102267_1_1972 or CP102267_1_1973 or CP102267_1_2778 | -
b-ketoacyl synthetase (Iso-C15:0) | 12 H+ + 8 NADPH + 4 Malonyl-acyl-carrierprotein- + Iso-C7:0 ACP → 4 H2O + 4 CO2 + 8 NADP + 4 ACP + iso-C15:0 ACP | cytosol | 2.3.1.179, 2.3.1.41 | CP102267_1_1972 or CP102267_1_1973 or CP102267_1_2778 | -
b-ketoacyl synthetase (C15:0) | 15 H+ + 10 NADPH + 5 Malonyl-acyl-carrierprotein- + Fatty Acid (n-C5:0 ACP) → 5 H2O + 5 CO2 + 10 NADP + 5 ACP + pentadecanoyl-ACP (n-C15:0ACP) | cytosol | 2.3.1.179, 2.3.1.41 | CP102267_1_1972 or CP102267_1_1973 or CP102267_1_2778 | -
b-ketoacyl synthetase (Iso-C16:0) | 15 H+ + 10 NADPH + 5 Malonyl-acyl-carrierprotein- + Iso-C6:0 ACP → 5 H2O + 5 CO2 + 10 NADP + 5 ACP + Iso-C16:0 ACP | cytosol | 2.3.1.179, 2.3.1.41 | CP102267_1_1972 or CP102267_1_1973 or CP102267_1_2778 | -
b-ketoacyl synthetase (C17:0) | 18 H+ + 12 NADPH + 6 Malonyl-acyl-carrierprotein- + Fatty Acid (n-C5:0 ACP) → 6 H2O + 6 CO2 + 12 NADP + 6 ACP + heptadecanoyl-ACP (n-C17:0ACP) | cytosol | 2.3.1.179, 2.3.1.41 | CP102267_1_1972 or CP102267_1_1973 or CP102267_1_2778 | -

Genes: CP102267_1_1227, CP102267_1_2779, CP102267_1_1972, CP102267_1_1973, CP102267_1_2778